Sulfur metabolism in Fusobacterium vincentii ChDC F8
Subsystem of 1307427.5 (emmamglass/PATHGENN), a genome-scale metabolic model of Fusobacterium vincentii ChDC F8. It holds 3 reactions and 3 genes.
The model file names no subsystems; reactions are grouped by the subsystem or pathway that their identifiers have in BiGG, VMH, KEGG or MetaCyc, so a group may be only a fragment of its pathway.
Gene identifiers with a prefix, such as pam:PANA_1376, appear to be sequence matches in KEGG and can belong to other species.

1. alkanesulfonate, reduced-FMN:oxygen oxidoreductase (rxn07204_c), EC 1.14.14.5
   Alkanesulfonate + O2 + FMNH2 <-> H2O + FMN + Sulfite + RCHO  (cytosol)
   Genes: pam:PANA_1376

2. 3'-Phospho-5'-Adenylyl Sulfate 3'-Phosphohydrolase (rxn33222_c), EC 3.1.3.7
   H2O + 3-phosphoadenylylsulfate -> Phosphate + APS  (cytosol)
   Genes: fnc:HMPREF0946_00473 or pdf:CD630DERM_13110

3. L-Homocysteine Hydrogen-Sulfide-Lyase (Deaminating; 2-Oxobutanoate-Forming) (rxn00949_c), EC 4.4.1.2
   H2O + Homocysteine -> NH3 + H+ + 2-Oxobutyrate + H2S  (cytosol)